KBase model GCF_000299455.1: Alanine, aspartate and glutamate metabolism
Organism: Escherichia coli O104:H4 str. 2011C-3493
18 reactions and 24 genes.
The model file names no subsystems; reactions are grouped by the subsystem or pathway that their identifiers have in BiGG, VMH, KEGG or MetaCyc, so a group may be only a fragment of its pathway.

- 2 H2O + NAD + 1-Pyrroline-5-carboxylate <=> NADH + L-Glutamate + H+ in the cytosol. (S)-1-pyrroline-5-carboxylate:NAD+ oxidoreductase (EC 1.5.1.12), encoded by O3K_15915.
- L-Glutamine + D-fructose-6-phosphate <=> L-Glutamate + D-Glucosamine phosphate in the cytosol. L-glutamine:D-fructose-6-phosphate isomerase (deaminating) (EC 2.6.1.16), encoded by O3K_25175.
- 2-Oxoglutarate + GABA <=> L-Glutamate + 4-Oxobutanoate in the cytosol. 4-Aminobutanoate:2-oxoglutarate aminotransferase (EC 2.6.1.19), encoded by O3K_06240 and O3K_13820.
- ATP + NH3 + L-Glutamate => ADP + Phosphate + L-Glutamine + H+ in the cytosol. L-Glutamate:ammonia ligase (ADP-forming) (EC 6.3.1.2), encoded by O3K_24530.
- H2O + ATP + L-Aspartate + L-Glutamine => PPi + AMP + L-Glutamate + 2 H+ + L-Asparagine in the cytosol. L-aspartate:L-glutamine amido-ligase (AMP-forming) (EC 6.3.5.4), encoded by O3K_18270.
- H2O + NADP + L-Glutamate <=> NADPH + NH3 + 2-Oxoglutarate + H+ in the cytosol. L-Glutamate:NADP+ oxidoreductase (deaminating) (EC 1.4.1.3, 1.4.1.4), encoded by O3K_11155.
- 2-Oxoglutarate + L-Aspartate <=> L-Glutamate + Oxaloacetate in the cytosol. L-Aspartate:2-oxoglutarate aminotransferase (EC 2.6.1.1), encoded by O3K_16705.
- L-Glutamate + H+ => CO2 + GABA in the cytosol. L-glutamate 1-carboxy-lyase (4-aminobutanoate-forming) (EC 4.1.1.15), encoded by O3K_01315 and O3K_01310 and O3K_13030.
- NADP + 2 L-Glutamate <=> NADPH + 2-Oxoglutarate + L-Glutamine + H+ in the cytosol. L-Glutamate:NADP+ oxidoreductase (transaminating) (EC 1.4.1.13), encoded by O3K_02880 and O3K_02875 and O3K_06375.
- H2O + L-Glutamine => NH3 + L-Glutamate in the cytosol. L-Glutamine amidohydrolase (EC 3.5.1.2, 3.5.1.38, 6.3.5.4), encoded by O3K_19065 and O3K_12860.
- H2O + L-Asparagine => NH3 + L-Aspartate in the cytosol. L-Asparagine amidohydrolase (EC 3.5.1.1, 3.5.1.38), encoded by O3K_04665.
- H2O + O2 + L-Aspartate => NH3 + H2O2 + Oxaloacetate in the cytosol. L-Aspartic acid:oxygen oxidoreductase (deaminating) (EC 1.4.3.16, 1.4.3.2), encoded by O3K_06535.
- ATP + NH3 + L-Aspartate => PPi + AMP + 2 H+ + L-Asparagine in the cytosol. L-Aspartate:ammonia ligase (AMP-forming) (EC 6.3.1.1, 6.3.5.4), encoded by O3K_25100.
- ATP + L-Aspartate + Citrulline <=> PPi + AMP + 2 H+ + L-Argininosuccinate in the cytosol. L-Citrulline:L-aspartate ligase (AMP-forming) (EC 6.3.4.5), encoded by O3K_03075.
- L-Argininosuccinate <=> L-Arginine + Fumarate in the cytosol. 2-(Nomega-L-arginino)succinate arginine-lyase (fumarate-forming) (EC 4.3.2.1), encoded by O3K_24030.
- L-Aspartate <=> NH3 + Fumarate in the cytosol. L-Aspartate ammonia-lyase (EC 3.5.1.38, 4.3.1.1), encoded by O3K_22945.
- H2O + NADP + 4-Oxobutanoate => NADPH + Succinate + 2 H+ in the cytosol. Succinate-semialdehyde:NADP+ oxidoreductase (EC 1.2.1.16, 1.2.1.79), encoded by O3K_06245.
- H2O + NAD + 4-Oxobutanoate => NADH + Succinate + 2 H+ in the cytosol. Succinate-semialdehyde:NAD+ oxidoreductase (EC 1.2.1.16, 1.2.1.24), encoded by O3K_12855.

Genes: O3K_06245, O3K_06535, O3K_18270, O3K_24030, O3K_25100, O3K_25175, O3K_15915, O3K_06240, O3K_13820, O3K_12855, O3K_24530, O3K_19065, O3K_12860, O3K_11155, O3K_16705, O3K_01315, O3K_01310, O3K_13030, O3K_03075, O3K_02880, O3K_02875, O3K_06375, O3K_04665, O3K_22945